Fructose and mannose metabolism in Kangiella koreensis DSM 16069
Subsystem of KBase model GCF_000024085.1, a genome-scale metabolic model of Kangiella koreensis DSM 16069. It holds 3 reactions and 2 genes.
The model file names no subsystems; reactions are grouped by the subsystem or pathway that their identifiers have in BiGG, VMH, KEGG or MetaCyc, so a group may be only a fragment of its pathway.

reaction | equation | compartment | EC | gene rule | PMID
rxn01870_c0: D-Fructose 1-phosphate D-glyceraldehyde-3-phosphate-lyase | D-fructose-1-phosphate <-> Glycerone-phosphate + D-Glyceraldehyde | cytosol | 4.1.2.13 | KKOR_RS12450 | -
rxn01329_c0: D-Mannose 6-phosphate 1,6-phosphomutase | D-mannose-6-phosphate <-> D-Mannose1-phosphate | cytosol | 5.4.2.8 | KKOR_RS11155 | -
rxn01492_c0: ATP:D-fructose-1-phosphate 6-phosphotransferase | ATP + D-fructose-1-phosphate -> ADP + H+ + D-fructose-1,6-bisphosphate | cytosol | 2.7.1.56 | - | -

Genes: KKOR_RS12450, KKOR_RS11155